Lactobacillus fermentum strain UCO-979C (Tjmoutinho/Lactobacillus), a genome-scale metabolic model of Limosilactobacillus fermentum: subsystems with one or two reactions
The model file names no subsystems; reactions are grouped by the subsystem or pathway that their identifiers have in BiGG, VMH, KEGG or MetaCyc, so a group may be only a fragment of its pathway.

Limonene and pinene degradation
- H2O + NAD + trans-2-Methyl-5-isopropylhexa-2,5-dienal <-> NADH + 2 H+ + trans-2-Methyl-5-isopropylhexa-2,5-dienoic acid in the cytosol. trans-2-Methyl-5-isopropylhexa-2,5-dienal dehydrogenase (EC 1.2.1.-), encoded by 1613__SBML_DOT#SBML_DOT__peg_._2134.
- H2O + NAD + cis-2-Methyl-5-isopropylhexa-2,5-dienal <-> NADH + 2 H+ + cis-2-Methyl-5-isopropylhexa-2,5-dienoic acid in the cytosol. cis-2-Methyl-5-isopropylhexa-2,5-dienal dehydrogenase (EC 1.2.1.-), encoded by 1613__SBML_DOT#SBML_DOT__peg_._2134.

S-adenosyl-L-methionine cycle I
- S-Ribosylhomocysteine -> Homocysteine + 4-5-dihydroxy-2-3-pentanedione in the cytosol. S-ribosylhomocysteine lyase (EC 4.4.1.21), encoded by 1613__SBML_DOT#SBML_DOT__peg_._2358.

Methane metabolism
- ATP + D-fructose-6-phosphate <-> ADP + H+ + D-fructose-1,6-bisphosphate in the cytosol. ATP:D-fructose-6-phosphate 1-phosphotransferase (EC 2.7.1.11), encoded by 1613__SBML_DOT#SBML_DOT__peg_._28 or 1613__SBML_DOT#SBML_DOT__peg_._29 or 1613__SBML_DOT#SBML_DOT__peg_._708.
- H2O + D-fructose-1,6-bisphosphate -> Phosphate + D-fructose-6-phosphate in the cytosol. D-Fructose-1,6-bisphosphate 1-phosphohydrolase (EC 3.1.3.11), encoded by 1613__SBML_DOT#SBML_DOT__peg_._817.

superpathway of purines degradation in plants
- H2O + H+ + Guanosine <-> NH3 + Xanthosine in the cytosol. Guanosine aminohydrolase (EC 3.5.4.15), encoded by 1613__SBML_DOT#SBML_DOT__peg_._829.

homospermidine biosynthesis
- Putrescine + Spermidine <-> 1,3-Propanediamine + Homospermidine in the cytosol. Spermidine:putrescine 4-aminobutyltransferase (propane-1,3-diamine-forming) (EC 2.5.1.44, 2.5.1.45), encoded by 1613__SBML_DOT#SBML_DOT__peg_._551 or 1613__SBML_DOT#SBML_DOT__peg_._552.

(aminomethyl)phosphonate degradation
- H2O + PPi -> 2 Phosphate + H+ in the cytosol. diphosphate phosphohydrolase (EC 3.6.1.1), encoded by 1613__SBML_DOT#SBML_DOT__peg_._2168.

Tropane, piperidine and pyridine alkaloid biosynthesis
- 2 Putrescine <-> NH3 + Homospermidine in the cytosol. Putrescine:putrescine 4-aminobutyltransferase (ammonia-forming) (EC 2.5.1.44), encoded by 1613__SBML_DOT#SBML_DOT__peg_._551 or 1613__SBML_DOT#SBML_DOT__peg_._552.

Phosphonate and phosphinate metabolism
- CTP + Ciliatine <-> PPi + H+ + CMPciliatine in the cytosol. CTP:ethanolamine-phosphate cytidylyltransferase (EC 2.7.7.14), encoded by 1613__SBML_DOT#SBML_DOT__peg_._80.

Ascorbate and aldarate metabolism
- D-Mucic acid -> H2O + 5-Dehydro-4-deoxy-D-glucarate in the cytosol. galactarate hydro-lyase (5-dehydro-4-deoxy-D-glucarate-forming) (EC 4.2.1.42), encoded by 1613__SBML_DOT#SBML_DOT__peg_._872.
- Phosphate + H+ + GDP-L-galactose <-> GDP + L-Galactose 1-phosphate in the cytosol. rxn07493 (EC 2.7.7.-, 2.7.7.69), encoded by 1613__SBML_DOT#SBML_DOT__peg_._2099.

2-deoxy-D-glucose 6-phosphate degradation
- NAD + 2-Deoxy-D-gluconate <-> NADH + H+ + 3-Dehydro-2-deoxy-D-gluconate in the cytosol. 2-deoxy-D-gluconate 3-dehydrogenase (EC 1.1.1.125), encoded by 1613__SBML_DOT#SBML_DOT__peg_._1799.

Inositol phosphate metabolism
- H2O + Inositol 1-phosphate -> Phosphate + L-Inositol in the cytosol. 1D-myo-Inositol 1-phosphate phosphohydrolase (EC 3.1.3.25), encoded by 1613__SBML_DOT#SBML_DOT__peg_._536.
- H2O + Inositol 4-phosphate -> Phosphate + L-Inositol in the cytosol. 1D-myo-Inositol 4-phosphate phosphohydrolase (EC 3.1.3.25), encoded by 1613__SBML_DOT#SBML_DOT__peg_._536.

pyruvate fermentation to opines
- H2O + NAD + beta-Alanopine <-> NADH + Pyruvate + H+ + beta-Alanine in the cytosol. N-(D-1-carboxyethyl)-beta-alanine:NAD+ oxidoreductase (beta-alanine-forming) (EC 1.5.1.26), encoded by 1613__SBML_DOT#SBML_DOT__peg_._2096.

L-proline biosynthesis II (from arginine)
- H2O + 2 H+ + Citrulline <-> CO2 + NH3 + Ornithine in the cytosol. L-Citrulline N5-carbamoyldihydrolase (EC 3.5.1.20), encoded by 1613__SBML_DOT#SBML_DOT__peg_._2253.

Steroid biosynthesis
- S-Adenosyl-L-methionine + Cycloartenol <-> S-Adenosyl-homocysteine + H+ + 24-Methylenecycloartanol in the cytosol. rxn07312 (EC 2.1.1.41), encoded by 1613__SBML_DOT#SBML_DOT__peg_._2097.
- S-Adenosyl-L-methionine + Zymosterol <-> S-Adenosyl-homocysteine + H+ + Fecosterol in the cytosol. S-Adenosyl-L-methionine:zymosterol C-methyltransferase (EC 2.1.1.41), encoded by 1613__SBML_DOT#SBML_DOT__peg_._2097.

fructan biosynthesis
- 2 Sucrose <-> D-Glucose + 1F-beta-D-Fructosylsucrose in the cytosol. sucrose:sucrose 1'-beta-D-fructosyltransferase (EC 2.4.1.99), encoded by 1613__SBML_DOT#SBML_DOT__peg_._1215 or 1613__SBML_DOT#SBML_DOT__peg_._862.

glycerol degradation I
- Glycerol [cytosol] <-> Glycerol [extracellular]. glycerol transport in/out via diffusion reversible, encoded by 1613__SBML_DOT#SBML_DOT__peg_._1902.

Clavulanic acid biosynthesis
- L-Arginine + Glyceraldehyde3-phosphate <-> Phosphate + H+ + L-N2-(2-Carboxyethyl)arginine in the cytosol. rxn03762 (EC 2.5.1.66), encoded by 1613__SBML_DOT#SBML_DOT__peg_._306.

Aminobenzoate degradation
- H2O + Benzamide -> NH3 + Benzoate in the cytosol. Acylamide aminohydrolase (EC 3.5.1.4), encoded by 1613__SBML_DOT#SBML_DOT__peg_._1103.

acetyl-CoA fermentation to butanoate II
- NADP + 3-Hydroxybutanoyl-CoA <-> NADPH + 2 H+ + Acetoacetyl-CoA in the cytosol. (S)-3-Hydroxybutanoyl-CoA:NADP+ oxidoreductase (EC 1.1.1.157, 1.1.1.36), encoded by 1613__SBML_DOT#SBML_DOT__peg_._1062.

Synthesis and degradation of ketone bodies
- H2O + Acetyl-CoA + Acetoacetyl-CoA -> CoA + H+ + HMG-CoA in the cytosol. acetyl-CoA:acetoacetyl-CoA C-acetyltransferase (thioester-hydrolysing, carboxymethyl-forming) (EC 2.3.3.10, 4.1.3.5), encoded by 1613__SBML_DOT#SBML_DOT__peg_._1619.

1,3-propanediol biosynthesis (engineered)
- D-Glucose [extracellular] + H+ [extracellular] <-> D-Glucose [cytosol] + H+ [cytosol]. D-glucose transport in via proton symport, encoded by 1613__SBML_DOT#SBML_DOT__peg_._634.

Ether lipid metabolism
- CMP + 2 H+ + Plasmenylethanolamine <-> CDPethanolamine + 1-Alkenyl-2-acylglycerol in the cytosol. rxn07261 (EC 2.7.8.1), encoded by 1613__SBML_DOT#SBML_DOT__peg_._332.
- CDPethanolamine + 1-Alkyl-2-acylglycerol <-> CMP + 2 H+ + 1-Alkyl-2-acylglycerophosphoethanolamine in the cytosol. CDPethanolamine:1-alkyl-2-acylglycerol ethanolaminephosphotransferase (EC 2.7.8.1), encoded by 1613__SBML_DOT#SBML_DOT__peg_._332.

Lipoic acid metabolism
- ATP + Lipoate <-> PPi + Lipoyl-AMP in the cytosol. ATP:lipoate adenylyltransferase (EC 2.7.7.63), encoded by 1613__SBML_DOT#SBML_DOT__peg_._1520 or 1613__SBML_DOT#SBML_DOT__peg_._2307 or 1613__SBML_DOT#SBML_DOT__peg_._419 or 1613__SBML_DOT#SBML_DOT__peg_._894.

succinoglycan biosynthesis
- UDP-galactose + Undecaprenylphosphate <-> UMP + alpha-D-Galactosyl-diphosphoundecaprenol in the cytosol. UDP galactose:undecaprenyl-phosphate galactose phosphotransferase (EC 2.7.8.6), encoded by 1613__SBML_DOT#SBML_DOT__peg_._1591.

Polycyclic aromatic hydrocarbon degradation
- H2O + NAD + 1-Hydroxy-2-naphthaldehyde <-> NADH + 2 H+ + 1-Hydroxy-2-naphthoate in the cytosol. rxn03921 (EC 1.2.1.-), encoded by 1613__SBML_DOT#SBML_DOT__peg_._2134.
- H2O + NAD + o-Formylbenzoic acid <-> NADH + 2 H+ + Phthalate in the cytosol. 2-formylbenzoate:NAD+ oxidoreductase (EC 1.2.1.78), encoded by 1613__SBML_DOT#SBML_DOT__peg_._2134.

Chloroalkane and chloroalkene degradation
- NAD + trans-3-Chloro-2-propene-1-ol <-> NADH + H+ + 3-Chloroallyl aldehyde in the cytosol. trans-3-Chloro-2-propene-1-ol:NAD+ oxidoreductase (EC 1.1.1.1), encoded by 1613__SBML_DOT#SBML_DOT__peg_._1174 or 1613__SBML_DOT#SBML_DOT__peg_._1175 or 1613__SBML_DOT#SBML_DOT__peg_._2381 or 1613__SBML_DOT#SBML_DOT__peg_._2382 or 1613__SBML_DOT#SBML_DOT__peg_._270 or 1613__SBML_DOT#SBML_DOT__peg_._718 or 1613__SBML_DOT#SBML_DOT__peg_._885.
- NAD + cis-3-Chloro-2-propene-1-ol <-> NADH + H+ + cis-3-Chloroallyl aldehyde in the cytosol. cis-3-Chloro-2-propene-1-ol:NAD+ oxidoreductase (EC 1.1.1.1), encoded by 1613__SBML_DOT#SBML_DOT__peg_._1174 or 1613__SBML_DOT#SBML_DOT__peg_._1175 or 1613__SBML_DOT#SBML_DOT__peg_._2381 or 1613__SBML_DOT#SBML_DOT__peg_._2382 or 1613__SBML_DOT#SBML_DOT__peg_._270 or 1613__SBML_DOT#SBML_DOT__peg_._718 or 1613__SBML_DOT#SBML_DOT__peg_._885.

Flavone and flavonol biosynthesis
- S-Adenosyl-L-methionine + Apigenin <-> S-Adenosyl-homocysteine + H+ + Acacetin in the cytosol. S-Adenosyl-L-methionine:5,7,4'-trihydroxyflavone 4'-O-methyltransferase (EC 2.1.1.75), encoded by 1613__SBML_DOT#SBML_DOT__peg_._1233.

rubber biosynthesis
- Isopentenyldiphosphate + Farnesyldiphosphate -> PPi + H+ + trans,trans,cis-Geranylgeranyl diphosphate in the cytosol. Farnesyl diphosphate:Isopentenyl diphosphate farnesyl cistransferase (EC 2.5.1.-), encoded by 1613__SBML_DOT#SBML_DOT__peg_._601.

beta-Alanine metabolism
- beta-Alanyl-CoA <-> NH3 + Acrylyl-CoA in the cytosol. beta-alanyl-CoA ammonia-lyase (acryloyl-CoA-forming) (EC 4.3.1.6), encoded by 1613__SBML_DOT#SBML_DOT__peg_._803 or 1613__SBML_DOT#SBML_DOT__peg_._804.
- L-Aspartate + H+ -> CO2 + beta-Alanine in the cytosol. L-aspartate 1-carboxy-lyase (beta-alanine-forming) (EC 4.1.1.11, 4.1.1.15), encoded by 1613__SBML_DOT#SBML_DOT__peg_._1046 or 1613__SBML_DOT#SBML_DOT__peg_._1047.

Nitrogen metabolism
- H2O + NADP + Nitrite <-> NADPH + H+ + Nitrate in the cytosol. nitrite:NADP+ oxidoreductase (EC 1.7.1.2, 1.7.1.3), encoded by 1613__SBML_DOT#SBML_DOT__peg_._1739.

sophoraflavanone G biosynthesis
- DMAPP + Leachianone G <-> PPi + H+ + Sophoraflavanone G in the cytosol. dimethylallyl-diphosphate:leachianone-G 2''-dimethylallyltransferase (EC 2.5.1.71), encoded by 1613__SBML_DOT#SBML_DOT__peg_._112.

heterolactic fermentation
- NAD + 6-Phospho-D-gluconate <-> NADH + CO2 + D-Ribulose5-phosphate in the cytosol. rxn11040 (EC 1.1.1.343, 1.1.1.44), encoded by 1613__SBML_DOT#SBML_DOT__peg_._2397.

D-Alanine metabolism
- L-Alanine <-> D-Alanine in the cytosol. alanine racemase (EC 5.1.1.1), encoded by 1613__SBML_DOT#SBML_DOT__peg_._984 or 1613__SBML_DOT#SBML_DOT__peg_._1217.
- ATP + 2 D-Alanine -> ADP + Phosphate + H+ + Ala-Ala in the cytosol. D-AlanineD-Alanine ligase (ADP-forming) (EC 6.3.2.4), no gene assigned.

Lipopolysaccharide biosynthesis
- CTP + KDO -> PPi + H+ + CMP-KDO in the cytosol. CTP:3-deoxy-D-manno-octulosonate cytidylyltransferase (EC 2.7.7.38), encoded by 1613__SBML_DOT#SBML_DOT__peg_._602.

superpathway of methylglyoxal degradation
- D-Lactate + Ubiquinone-8 -> Pyruvate + Ubiquinol-8 in the cytosol. D-lactate dehydrogenase (EC 1.1.-.-, 1.1.2.4, 1.1.5.-), encoded by 1613__SBML_DOT#SBML_DOT__peg_._1391 or 1613__SBML_DOT#SBML_DOT__peg_._1472 or 1613__SBML_DOT#SBML_DOT__peg_._1473 or 1613__SBML_DOT#SBML_DOT__peg_._1474 or 1613__SBML_DOT#SBML_DOT__peg_._1723 or 1613__SBML_DOT#SBML_DOT__peg_._1807 or 1613__SBML_DOT#SBML_DOT__peg_._496.

aerobic respiration I (cytochrome c)
- NADH + H+ + Ubiquinone-8 -> NAD + Ubiquinol-8 in the cytosol. dihydronicotinamide adenine dinucleotide-coenzyme Q reductase (EC 1.6.5.2, 1.6.5.3, 1.6.5.9), encoded by 1613__SBML_DOT#SBML_DOT__peg_._1453.

dibenzothiophene desulfurization
- H2O + 2'-Hydroxybiphenyl-2-sulfinate <-> Sulfite + 2-Biphenylol in the cytosol. 2'-hydroxybiphenyl-2-sulfinate sulfohydrolase (EC 3.13.1.3), encoded by 1613__SBML_DOT#SBML_DOT__peg_._1364.

Toluene degradation
- NAD + (Hydroxymethylphenyl)succinyl-CoA <-> NADH + H+ + Benzoylsuccinyl-CoA in the cytosol. (3S)-3-Hydroxyacyl-CoA:NAD+ oxidoreductase (EC 1.1.1.35), encoded by 1613__SBML_DOT#SBML_DOT__peg_._1062.

Carotenoid biosynthesis
- Violaxanthin <-> Neoxanthin in the cytosol. violaxanthin-neoxanthin isomerase (epoxide-opening) (EC 5.3.99.9), encoded by 1613__SBML_DOT#SBML_DOT__peg_._1207 or 1613__SBML_DOT#SBML_DOT__peg_._1794 or 1613__SBML_DOT#SBML_DOT__peg_._1795 or 1613__SBML_DOT#SBML_DOT__peg_._267 or 1613__SBML_DOT#SBML_DOT__peg_._834.
- 9'-cis-Neoxanthin <-> 9-cis-Violaxanthin in the cytosol. violaxanthin-neoxanthin isomerase (epoxide-opening) (EC 5.3.99.9), encoded by 1613__SBML_DOT#SBML_DOT__peg_._1207 or 1613__SBML_DOT#SBML_DOT__peg_._1794 or 1613__SBML_DOT#SBML_DOT__peg_._1795 or 1613__SBML_DOT#SBML_DOT__peg_._267 or 1613__SBML_DOT#SBML_DOT__peg_._834.

Cyanoamino acid metabolism
- (Z)-Phenylacetaldehyde oxime <-> H2O + Benzyl cyanide in the cytosol. (Z)-phenylacetaldehyde-oxime hydro-lyase (EC 4.99.1.7), encoded by 1613__SBML_DOT#SBML_DOT__peg_._984.

Metabolism of xenobiotics by cytochrome P450
- NADH + H+ + Chloral hydrate <-> H2O + NAD + Trichloroethanol in the cytosol. Trichloroethanol:NAD+ oxidoreductase (EC 1.1.1.1), encoded by 1613__SBML_DOT#SBML_DOT__peg_._1174 or 1613__SBML_DOT#SBML_DOT__peg_._1175 or 1613__SBML_DOT#SBML_DOT__peg_._2381 or 1613__SBML_DOT#SBML_DOT__peg_._2382 or 1613__SBML_DOT#SBML_DOT__peg_._270 or 1613__SBML_DOT#SBML_DOT__peg_._718 or 1613__SBML_DOT#SBML_DOT__peg_._885.

Glycosphingolipid biosynthesis - ganglio series
- CMP-N-acetylneuraminate + GM3 <-> CMP + H+ + GD3 in the cytosol. CMP-N-acetylneuraminate:alpha-N-acetylneuraminyl-2,3-beta-D-galactoside alpha-2,8-N-acetylneuraminyltransferase (EC 2.4.99.8), encoded by 1613__SBML_DOT#SBML_DOT__peg_._129 or 1613__SBML_DOT#SBML_DOT__peg_._130.

L-methionine salvage from L-homocysteine
- Homocysteine + S-Methyl-L-methionine <-> 2 L-Methionine + H+ in the cytosol. S-methylmethionine homocysteine transmethylase (EC 2.1.1.10), encoded by 1613__SBML_DOT#SBML_DOT__peg_._890.

Zeatin biosynthesis
- ATP + DMAPP <-> PPi + H+ + Isopentenyl-ATP in the cytosol. 2-Isopentenyl-diphosphate:ATP delta2-isopentenyltransferase (EC 2.5.1.-, 2.5.1.112), encoded by 1613__SBML_DOT#SBML_DOT__peg_._39 or 1613__SBML_DOT#SBML_DOT__peg_._40.
- ADP + DMAPP <-> PPi + H+ + Isopentenyl-ADP in the cytosol. 2-Isopentenyl-diphosphate:ADP delta2-isopentenyltransferase (EC 2.5.1.-, 2.5.1.112), encoded by 1613__SBML_DOT#SBML_DOT__peg_._39 or 1613__SBML_DOT#SBML_DOT__peg_._40.

L-lysine biosynthesis V
- NADPH + H+ + N2-Acetyl-L-aminoadipyl-delta-phosphate -> NADP + Phosphate + N2-Acetyl-L-aminoadipate semialdehyde in the cytosol. rxn04658 (EC 1.2.1.-), encoded by 1613__SBML_DOT#SBML_DOT__peg_._2134.

Sesquiterpenoid and triterpenoid biosynthesis
- Farnesyldiphosphate <-> PPi + H+ + alpha-Farnesene in the cytosol. (2E,6E)-farnesyl-diphosphate lyase [(3E,6E)-alpha-farnesene-forming] (EC 4.2.3.46), encoded by 1613__SBML_DOT#SBML_DOT__peg_._1481 or 1613__SBML_DOT#SBML_DOT__peg_._1482.

Drug metabolism - other enzymes
- PRPP + 5-FU <-> PPi + 5-Fluorouridine monophosphate in the cytosol. 5-fluorouridine monophosphate:diphosphate phospho-alpha-D-ribosyl-transferase (EC 2.4.2.10), encoded by 1613__SBML_DOT#SBML_DOT__peg_._1789.
- H2O + H+ + 5'-Deoxy-5-fluorocytidine <-> NH3 + Doxifluridine in the cytosol. 5'-deoxy-5-fluorocytidine aminohydrolase (EC 3.5.4.5), encoded by 1613__SBML_DOT#SBML_DOT__peg_._125.

Styrene degradation
- H2O + Acrylamide -> NH3 + Acrylate in the cytosol. AMID5 (EC 3.5.1.4), encoded by 1613__SBML_DOT#SBML_DOT__peg_._1103.

C5-Branched dibasic acid metabolism
- CO2 + 2-Oxobutyrate <-> H+ + Methyloxaloacetate in the cytosol. methyloxaloacetate carboxy-lyase (2-oxobutanoate-forming) (EC 4.1.1.3), encoded by 1613__SBML_DOT#SBML_DOT__peg_._1687.

Tyrosine metabolism
- NAD + 3,4-Dihydroxyphenylethyleneglycol <-> NADH + H+ + 3,4-Dihydroxymandelaldehyde in the cytosol. 3,4-Dihydroxyphenylethyleneglycol:NAD+ oxidoreductase (EC 1.1.1.1), encoded by 1613__SBML_DOT#SBML_DOT__peg_._1174 or 1613__SBML_DOT#SBML_DOT__peg_._1175 or 1613__SBML_DOT#SBML_DOT__peg_._2381 or 1613__SBML_DOT#SBML_DOT__peg_._2382 or 1613__SBML_DOT#SBML_DOT__peg_._270 or 1613__SBML_DOT#SBML_DOT__peg_._718 or 1613__SBML_DOT#SBML_DOT__peg_._885.

sedoheptulose bisphosphate bypass
- ATP + Sedoheptulose7-phosphate <-> ADP + H+ + Sedoheptulose 1,7-bisphosphate in the cytosol. ATP:Sedoheptulose 7-phosphate 1-phosphotransferase (EC 2.7.1.11), encoded by 1613__SBML_DOT#SBML_DOT__peg_._28 or 1613__SBML_DOT#SBML_DOT__peg_._29 or 1613__SBML_DOT#SBML_DOT__peg_._708.

Polyketide sugar unit biosynthesis
- dTDP-4-amino-4,6-dideoxy-D-glucose <-> NH3 + dTDP-3-oxo-4,6-dideoxy-D-glucose in the cytosol. dTDP-4-amino-4,6-dideoxy-D-glucose ammonia-lyase(dTDP-3-oxo-4,6-dideoxy-D-glucose-forming) (EC 4.3.1.-), encoded by 1613__SBML_DOT#SBML_DOT__peg_._2230.

pentose phosphate pathway (oxidative branch) I
- NADP + D-glucose-6-phosphate <-> NADPH + H+ + 6-phospho-D-glucono-1-5-lactone in the cytosol. D-glucose-6-phosphate:NADP+ 1-oxidoreductase (EC 1.1.1.363, 1.1.1.49), encoded by 1613__SBML_DOT#SBML_DOT__peg_._661.

2'-deoxymugineic acid phytosiderophore biosynthesis
- 3 S-Adenosyl-L-methionine <-> 4 H+ + 3 5-Methylthioadenosine + Nicotianamine in the cytosol. S-adenosyl-L-methionine:S-adenosyl-L-methionine 3-amino-3-carboxypropyltransferase (EC 2.5.1.43), encoded by 1613__SBML_DOT#SBML_DOT__peg_._1002.

L-isoleucine degradation I
- NAD + CoA + 3MOP -> NADH + CO2 + 2-Methylbutyryl-CoA in the cytosol. (S)-3-methyl-2-oxopentanoate:NAD+ 2-oxidoreductase (CoA-methylbutanoylating) (EC 1.2.1.-, 1.2.1.25), no gene assigned.

Sulfur metabolism
- 3 NADPH + 3 H+ + Sulfite -> 3 H2O + 3 NADP + H2S in the cytosol. hydrogen-sulfide:NADP+ oxidoreductase (EC 1.8.1.2, 1.8.2.2), no gene assigned.

L-leucine degradation I
- NAD + CoA + 4MOP -> NADH + CO2 + Isovaleryl-CoA in the cytosol. 4-methyl-2-oxopentanoate:NAD+ oxidoreductase (CoA-mehtylpropanoylating) (EC 1.2.1.25), no gene assigned.

poly(ribitol phosphate) wall teichoic acid biosynthesis I (B. subtilis)
- UDP-N-acetyl-D-mannosamine + Undecaprenyl diphospho N-acetyl-glucosamine -> UDP + N-Acetyl-beta-D-mannosaminyl-1,4-N-acetyl-D- glucosaminyldiphosphoundecaprenol in the cytosol. UDP-N-acetyl-D-mannosamine:N-acetyl-beta-D-glucosaminyldiphosphoundecaprenol beta-1,4-N-acetylmannosaminyltransferase (EC 2.4.1.187), no gene assigned.

enterobacterial common antigen biosynthesis
- UDP-N-acetylglucosamine + Undecaprenylphosphate -> UMP + Undecaprenyl diphospho N-acetyl-glucosamine in the cytosol. UDP-N-acetyl-D-glucosamine:undecaprenyl-phosphate N-acetyl-D-glucosamine phosphotransferase (EC 2.7.8.33), no gene assigned.